One subsystem of Path2Models BMID000000141012, a genome-scale metabolic model of Aeromonas hydrophila subsp. hydrophila (strain ATCC 7966 / NCIB 9240): 3 reactions and 2 genes.
The model assigns no subsystems; reactions are grouped by the KEGG pathway of their KEGG reaction, so a group may be only a fragment of its pathway. Arrows are two-way because the pipeline did not curate directions.

- CoA + OPC4-3-ketoacyl-CoA <=> acetyl-CoA(4-) + jasmonoyl-CoA in the intracellular. R07899 (EC 2.3.1.16), encoded by fadA or fadI.
- CoA + OPC6-3-ketoacyl-CoA <=> acetyl-CoA(4-) + OPC4-CoA in the intracellular. R07895 (EC 2.3.1.16), encoded by fadA or fadI.
- CoA + OPC8-3-ketoacyl-CoA <=> acetyl-CoA(4-) + OPC6-CoA in the intracellular. R07891 (EC 2.3.1.16), encoded by fadA or fadI.

Genes: fadA, fadI

Subsystem: alpha-Linolenic acid metabolism